# Cardiolipin Biosynthesis CL(i-13:0/i-19:0/a-21:0/i-12:0) (SMP0059257, PW060196)

Organism: Homo sapiens
Category: Disease

## Description
Cardiolipin (CL) is an important component of the inner mitochondrial membrane where it constitutes about 20% of the total lipid composition. It is essential for the optimal function of numerous enzymes that are involved in mitochondrial energy metabolism. (Wikipedia) Cardiolipin biosynthesis occurs mainly in the mitochondria, but there also exists an alternative synthesis route for CDP-diacylglycerol that takes place in the endoplasmic reticulum. This second route may supplement this pathway. All membrane-localized enzymes are coloured dark green in the image. First, dihydroxyacetone phosphate (or glycerone phosphate) from glycolysis is used by the cytosolic enzyme glycerol-3-phosphate dehydrogenase [NAD(+)] to synthesize sn-glycerol 3-phosphate. Second, the mitochondrial outer membrane enzyme glycerol-3-phosphate acyltransferase esterifies an acyl-group to the sn-1 position of sn-glycerol 3-phosphate to form 1-acyl-sn-glycerol 3-phosphate (lysophosphatidic acid or LPA). Third, the enzyme 1-acyl-sn-glycerol-3-phosphate acyltransferase converts LPA into phosphatidic acid (PA or 1,2-diacyl-sn-glycerol 3-phosphate) by esterifying an acyl-group to the sn-2 position of the glycerol backbone. PA is then transferred to the inner mitochondrial membrane to continue cardiolipin synthesis. Fourth, magnesium-dependent phosphatidate cytidylyltransferase catalyzes the conversion of PA into CDP-diacylglycerol. Fifth, CDP-diacylglycerol--glycerol-3-phosphate 3-phosphatidyltransferase synthesizes phosphatidylglycerophosphate (PGP). Sixth, phosphatidylglycerophosphatase and protein-tyrosine phosphatase dephosphorylates PGP to form phosphatidylglycerol (PG). Last, cardiolipin synthase catalyzes the synthesis of cardiolipin by transferring a phosphatidyl group from a second CDP-diacylglycerol to PG. It requires a divalent metal cation cofactor. Newly synthesized cardiolipins undergo remodeling, a process carried out by the enzyme tafazzin. A mutated tafazzin gene disrupts this post-synthetic remodeling and causes Barth syndrome (BTHS), an X-linked human disease (PMID: 16973164). BTHS patients seem to lack acyl specificity and consequently, many potential cardiolipin species can exist (PMID: 16226238).

## Reactions
1. NADH + Dihydroxyacetone phosphate + Hydrogen Ion => NAD + Glycerol 3-phosphate; enzyme: Glycerol-3-phosphate dehydrogenase [NAD(+)], cytoplasmic (GPD1)
2. Isotridecanoyl-CoA + Glycerol 3-phosphate => Coenzyme A + LPA(i-13:0/0:0); enzyme: Glycerol-3-phosphate acyltransferase 1, mitochondrial (GPAM)
3. LPA(i-13:0/0:0) + Isononadecanoyl-CoA => Coenzyme A + PA(i-13:0/i-19:0); enzyme: 1-acyl-sn-glycerol-3-phosphate acyltransferase epsilon (AGPAT5)
4. Cytidine triphosphate + PA(i-13:0/i-19:0) => CDP-DG(i-13:0/i-19:0) + Pyrophosphate; enzyme: Phosphatidate cytidylyltransferase 2 (CDS2); EC 2.7.7.41
5. CDP-DG(i-13:0/i-19:0) + Glycerol 3-phosphate => PGP(i-13:0/i-19:0) + Cytidine monophosphate; enzyme: CDP-diacylglycerol--glycerol-3-phosphate 3-phosphatidyltransferase, mitochondrial (PGS1); EC 2.7.8.5
6. PGP(i-13:0/i-19:0) + Water => PG(i-13:0/i-19:0) + Phosphate; enzyme: Phosphatidylglycerophosphatase and protein-tyrosine phosphatase 1 (PTPMT1)
7. PG(i-13:0/i-19:0) + CDP-DG(a-21:0/i-12:0) => Cytidine monophosphate + CL(i-13:0/i-19:0/a-21:0/i-12:0); enzyme: Cardiolipin synthase (CRLS1)

## Linked pathways
Glycolysis via Dihydroxyacetone phosphate

## Proteins
Phosphatidate cytidylyltransferase 2 (CDS2, O95674); Cardiolipin synthase (CRLS1, Q9UJA2); CDP-diacylglycerol--glycerol-3-phosphate 3-phosphatidyltransferase, mitochondrial (PGS1, Q32NB8); Glycerol-3-phosphate acyltransferase 1, mitochondrial (GPAM, Q9HCL2); Glycerol-3-phosphate dehydrogenase [NAD(+)], cytoplasmic (GPD1, P21695); Phosphatidylglycerophosphatase and protein-tyrosine phosphatase 1 (PTPMT1, Q8WUK0); 1-acyl-sn-glycerol-3-phosphate acyltransferase epsilon (AGPAT5, Q9NUQ2)

## Metabolites
CDP-DG(a-21:0/i-12:0); CDP-DG(i-13:0/i-19:0); CL(i-13:0/i-19:0/a-21:0/i-12:0); Coenzyme A; Cytidine monophosphate; Cytidine triphosphate; Dihydroxyacetone phosphate; Glycerol 3-phosphate; Hydrogen Ion; Isononadecanoyl-CoA; Isotridecanoyl-CoA; LPA(i-13:0/0:0); NAD; NADH; PA(i-13:0/i-19:0); PG(i-13:0/i-19:0); PGP(i-13:0/i-19:0); Phosphate; Pyrophosphate; Water

## References
PMID 16678169, PMID 21173190, PMID 22409430, PMID 18238778, PMID 16460752, PMID 24549054, PMID 7772607, PMID 14702039, PMID 17974005